A KEGG organism pathway
Organism: Escherichia coli APEC O1 (APEC) (Prokaryotes > Bacteria > Enterobacteria > Escherichia) (part 3 of 3)
Genes are placed on KEGG's reference pathway by orthology. The organism may not use every step.

Further reactions:
  N-Acetyl-L-glutamate 5-semialdehyde <=> N-Acetyl-L-glutamate 5-phosphate. N-Acetyl-L-glutamate 5-semialdehyde + Orthophosphate + NADP+ <=> N-Acetyl-L-glutamate 5-phosphate + NADPH + H+ (R03443, EC 1.2.1.38). Catalysed by N-acetyl-gamma-glutamyl-phosphate reductase: argC (APECO1_2509).
  L-Ornithine <=> Putrescine. L-Ornithine <=> Putrescine + CO2 (R00670, EC 4.1.1.17). Catalysed by ornithine decarboxylase: speF (APECO1_1374), speC (APECO1_3536).
  S-Adenosylmethioninamine + Putrescine <=> Spermidine. S-Adenosylmethioninamine + Putrescine <=> 5'-Methylthioadenosine + Spermidine (R01920, EC 2.5.1.16). Catalysed by spermidine synthase: speE (APECO1_1864).
  sn-Glycerol 3-phosphate <=> Glycerone phosphate. sn-Glycerol 3-phosphate + NAD+ <=> Glycerone phosphate + NADH + H+ (R00842, EC 1.1.1.94). Catalysed by glycerol-3-phosphate dehydrogenase (NAD(P)+): gpsA (APECO1_2847).
  sn-Glycerol 3-phosphate <=> Glycerone phosphate. sn-Glycerol 3-phosphate + NADP+ <=> Glycerone phosphate + NADPH + H+ (R00844, EC 1.1.1.94). Catalysed by glycerol-3-phosphate dehydrogenase (NAD(P)+): gpsA.
  sn-Glycerol 3-phosphate <=> Glycerone phosphate. sn-Glycerol 3-phosphate + FAD <=> Glycerone phosphate + FADH2 (R00848, EC 1.1.5.3). Catalysed by glycerol-3-phosphate dehydrogenase: glpD (APECO1_3041), glpA (APECO1_4320); glycerol-3-phosphate dehydrogenase subunit B: glpB (APECO1_4319); glycerol-3-phosphate dehydrogenase subunit C: glpC (APECO1_4318).
  sn-Glycerol 3-phosphate <=> 1-Acyl-sn-glycerol 3-phosphate. sn-Glycerol 3-phosphate + Acyl-CoA <=> 1-Acyl-sn-glycerol 3-phosphate + CoA (R00851, EC 2.3.1.15). Catalysed by glycerol-3-phosphate O-acyltransferase: plsB (APECO1_2428).
  sn-Glycerol 3-phosphate <=> 1-Acyl-sn-glycerol 3-phosphate. Acyl phosphate + sn-Glycerol 3-phosphate <=> 1-Acyl-sn-glycerol 3-phosphate + Orthophosphate (R12241, EC 2.3.1.275). Catalysed by acyl phosphate:glycerol-3-phosphate acyltransferase: ygiH (APECO1_3355).
  D-Ribulose 5-phosphate <=> D-Xylulose 5-phosphate (R01529, EC 5.1.3.1). Catalysed by ribulose-phosphate 3-epimerase: rpe (APECO1_3077).
  2-Polyprenyl-6-methoxyphenol <=> 2-Polyprenyl-6-methoxy-1,4-benzoquinone. 2-Polyprenyl-6-methoxyphenol + Oxygen <=> 2-Polyprenyl-6-methoxy-1,4-benzoquinone + H2O (R08773, EC 1.14.13.-). Catalysed by 2-octaprenyl-6-methoxyphenol hydroxylase: ubiH.
  2-Polyprenyl-6-methoxy-1,4-benzoquinone <=> 2-Polyprenyl-3-methyl-6-methoxy-1,4-benzoquinone. 2-Polyprenyl-6-methoxy-1,4-benzoquinone + S-Adenosyl-L-methionine <=> 2-Polyprenyl-3-methyl-6-methoxy-1,4-benzoquinone + S-Adenosyl-L-homocysteine (R08774). Catalysed by demethylmenaquinone methyltransferase / 2-methoxy-6-polyprenyl-1,4-benzoquinol methylase: ubiE.
  2-Polyprenyl-3-methyl-6-methoxy-1,4-benzoquinone <=> 2-Polyprenyl-3-methyl-5-hydroxy-6-methoxy-1,4-benzoquinone. 2-Polyprenyl-3-methyl-6-methoxy-1,4-benzoquinone + Reduced acceptor + Oxygen <=> 2-Polyprenyl-3-methyl-5-hydroxy-6-methoxy-1,4-benzoquinone + Acceptor + H2O (R08775, EC 1.14.13.-). Catalysed by 3-demethoxyubiquinol 3-hydroxylase: ubiF.
  D-Fructose 6-phosphate <=> D-Fructose 1,6-bisphosphate. ATP + D-Fructose 6-phosphate <=> ADP + D-Fructose 1,6-bisphosphate (R00756, EC 2.7.1.11). Catalysed by 6-phosphofructokinase 1: pfkA (APECO1_2553); 6-phosphofructokinase 2: pfkB (APECO1_793).
  D-Fructose 1,6-bisphosphate <=> Glycerone phosphate + D-Glyceraldehyde 3-phosphate (R01068, EC 4.1.2.13). Catalysed by fructose-bisphosphate aldolase, class II: APECO1_2802, APECO1_2803, fba (APECO1_3608); fructose-bisphosphate aldolase, class I: APECO1_4448.
  D-Glyceraldehyde 3-phosphate <=> Glycerone phosphate (R01015, EC 5.3.1.1). Catalysed by triosephosphate isomerase (TIM): tpiA (APECO1_2550).
  D-Glyceraldehyde 3-phosphate <=> 3-Phospho-D-glyceroyl phosphate. D-Glyceraldehyde 3-phosphate + Orthophosphate + NAD+ <=> 3-Phospho-D-glyceroyl phosphate + NADH + H+ (R01061, EC 1.2.1.12). Catalysed by glyceraldehyde 3-phosphate dehydrogenase (phosphorylating): APECO1_567, gapA (APECO1_847).
  D-Glyceraldehyde 3-phosphate + D-Fructose 6-phosphate <=> D-Erythrose 4-phosphate + D-Xylulose 5-phosphate. D-Fructose 6-phosphate + D-Glyceraldehyde 3-phosphate <=> D-Erythrose 4-phosphate + D-Xylulose 5-phosphate (R01067, EC 2.2.1.1). Catalysed by transketolase: APECO1_2641, tktA (APECO1_3594), tktB (APECO1_4092).
  D-Glyceraldehyde 3-phosphate + Sedoheptulose 7-phosphate <=> D-Xylulose 5-phosphate + D-Ribose 5-phosphate. Sedoheptulose 7-phosphate + D-Glyceraldehyde 3-phosphate <=> D-Ribose 5-phosphate + D-Xylulose 5-phosphate (R01641, EC 2.2.1.1). Catalysed by transketolase: APECO1_2641, tktA, tktB.
  D-Ribose 5-phosphate <=> 5-Phospho-alpha-D-ribose 1-diphosphate. ATP + D-Ribose 5-phosphate <=> AMP + 5-Phospho-alpha-D-ribose 1-diphosphate (R01049, EC 2.7.6.1). Catalysed by ribose-phosphate pyrophosphokinase: prsA (APECO1_323).
  D-Ribose 5-phosphate <=> D-Ribulose 5-phosphate (R01056, EC 5.3.1.6). Catalysed by ribose 5-phosphate isomerase A: rpiA (APECO1_3615); ribose 5-phosphate isomerase B: rpiB (APECO1_2360).
  D-Glyceraldehyde 3-phosphate + Sedoheptulose 7-phosphate <=> D-Erythrose 4-phosphate + D-Fructose 6-phosphate. Sedoheptulose 7-phosphate + D-Glyceraldehyde 3-phosphate <=> D-Erythrose 4-phosphate + D-Fructose 6-phosphate (R08575, EC 2.2.1.2). Catalysed by transaldolase: talB (APECO1_1970), talA (APECO1_4093).
  D-Fructose 6-phosphate <=> D-Fructose 1,6-bisphosphate. D-Fructose 1,6-bisphosphate + H2O <=> D-Fructose 6-phosphate + Orthophosphate (R00762, EC 3.1.3.11). Catalysed by fructose-1,6-bisphosphatase II: glpX (APECO1_2544); fructose-1,6-bisphosphatase I: fbp (APECO1_2160).
  2-Oxoadipate <=> Glutaryl-CoA. 2-Oxoadipate + CoA + NAD+ <=> Glutaryl-CoA + CO2 + NADH + H+ (R01933, EC 1.2.1.-). Catalysed by dihydrolipoyl dehydrogenase: lpd, APECO1_2408; 2-oxoglutarate dehydrogenase E2 component (dihydrolipoamide succinyltransferase): sucB, APECO1_2409.
  Indole <=> L-Tryptophan. L-Serine + Indole <=> L-Tryptophan + H2O (R00674, EC 4.2.1.20). Catalysed by tryptophan synthase alpha chain: trpA; tryptophan synthase beta chain: trpB.
  S-Adenosyl-L-methionine <=> S-Adenosylmethioninamine. S-Adenosyl-L-methionine + H+ <=> S-Adenosylmethioninamine + CO2 (R00178, EC 4.1.1.50). Catalysed by S-adenosylmethionine decarboxylase: speD (APECO1_1865).
  Shikimate <=> 3-Dehydroshikimate. Shikimate + NAD+ <=> 3-Dehydroshikimate + NADH + H+ (R06847, EC 1.1.1.282). Catalysed by quinate/shikimate dehydrogenase: ydiB.
  L-Arginine <=> L-Citrulline. L-Arginine + H2O <=> L-Citrulline + Ammonia (R00552, EC 3.5.3.6). Catalysed by arginine deiminase: APECO1_2142.
  L-Arginine <=> Agmatine. L-Arginine <=> Agmatine + CO2 (R00566, EC 4.1.1.19). Catalysed by arginine decarboxylase: APECO1_2264, adiA (APECO1_2334); arginine decarboxylase: speA (APECO1_3590).
  Agmatine <=> Putrescine. Agmatine + H2O <=> Putrescine + Urea (R01157, EC 3.5.3.11). Catalysed by agmatinase: speB (APECO1_3592).
  Prephenate <=> 3-(4-Hydroxyphenyl)pyruvate. Prephenate + NAD+ <=> 3-(4-Hydroxyphenyl)pyruvate + CO2 + NADH + H+ (R01728, EC 1.3.1.12). Catalysed by chorismate mutase / prephenate dehydrogenase: pheA.
  Isocitrate <=> Oxalosuccinate. Isocitrate + NADP+ <=> Oxalosuccinate + NADPH + H+ (R01899, EC 1.1.1.42). Catalysed by isocitrate dehydrogenase: APECO1_218.
  Oxalosuccinate <=> 2-Oxoglutarate. Oxalosuccinate <=> 2-Oxoglutarate + CO2 (R00268, EC 1.1.1.42). Catalysed by isocitrate dehydrogenase: APECO1_218.
  (S)-Malate <=> Oxaloacetate. (S)-Malate + Quinone <=> Oxaloacetate + Hydroquinone (R00361, EC 1.1.5.4). Catalysed by malate dehydrogenase (quinone): mqo (APECO1_4349).
  (S)-Malate <=> Fumarate. (S)-Malate <=> Fumarate + H2O (R01082, EC 4.2.1.2). Catalysed by fumarate hydratase, class I: fumB (APECO1_2330), fumA (APECO1_695); fumarate hydratase, class II: fumC (APECO1_694); fumarate hydratase E: yggD (APECO1_3599).
  D-Glucose 1-phosphate <=> alpha-D-Glucose 6-phosphate (R00959, EC 5.4.2.2). Catalysed by phosphoglucomutase: pgm (APECO1_1376).
  alpha-D-Glucose 6-phosphate <=> beta-D-Glucose 6-phosphate (R02739, EC 5.1.3.15, 5.3.1.9). Catalysed by glucose-6-phosphate 1-epimerase: yeaD (APECO1_848); glucose-6-phosphate isomerase: pgi (APECO1_2443).
  beta-D-Glucose 6-phosphate <=> D-Glucono-1,5-lactone 6-phosphate. beta-D-Glucose 6-phosphate + NADP+ <=> D-Glucono-1,5-lactone 6-phosphate + NADPH + H+ (R02736, EC 1.1.1.363, 1.1.1.49). Catalysed by glucose-6-phosphate 1-dehydrogenase: zwf (APECO1_902).
  D-Glucono-1,5-lactone 6-phosphate <=> 6-Phospho-D-gluconate. D-Glucono-1,5-lactone 6-phosphate + H2O <=> 6-Phospho-D-gluconate (R02035, EC 3.1.1.31). Catalysed by 6-phosphogluconolactonase: ybhE (APECO1_1322).
  6-Phospho-D-gluconate <=> D-Ribulose 5-phosphate. 6-Phospho-D-gluconate + NADP+ <=> D-Ribulose 5-phosphate + CO2 + NADPH + H+ (R01528, EC 1.1.1.44). Catalysed by 6-phosphogluconate dehydrogenase: gnd (APECO1_1126).
  6-Phospho-D-gluconate <=> D-Ribulose 5-phosphate. 6-Phospho-D-gluconate + NAD+ <=> D-Ribulose 5-phosphate + CO2 + NADH + H+ (R10221, EC 1.1.1.343). Catalysed by 6-phosphogluconate dehydrogenase: gnd.
  beta-D-Glucose 6-phosphate <=> D-Glucono-1,5-lactone 6-phosphate. beta-D-Glucose 6-phosphate + NAD+ <=> D-Glucono-1,5-lactone 6-phosphate + NADH + H+ (R10907, EC 1.1.1.363). Catalysed by glucose-6-phosphate 1-dehydrogenase: zwf.
  alpha-D-Glucose 6-phosphate <=> beta-D-Fructose 6-phosphate (R02740, EC 5.3.1.9). Catalysed by glucose-6-phosphate isomerase: pgi.
  alpha-D-Glucose 6-phosphate <=> D-Fructose 6-phosphate (R13199, EC 5.3.1.9). Catalysed by glucose-6-phosphate isomerase: pgi.
  D-Glucose 1-phosphate <=> D-Glucose 6-phosphate (R08639, EC 5.4.2.2). Catalysed by phosphoglucomutase: pgm.
  D-Glucose 6-phosphate <=> D-Glucose. ATP + D-Glucose <=> ADP + D-Glucose 6-phosphate (R00299, EC 2.7.1.2). Catalysed by glucokinase: glk (APECO1_4149).
  D-Gluconic acid <=> 6-Phospho-D-gluconate. ATP + D-Gluconic acid <=> ADP + 6-Phospho-D-gluconate (R01737, EC 2.7.1.12). Catalysed by gluconokinase: idnK (APECO1_2126), gntK (APECO1_3021).
  D-Glucose <=> D-Glucono-1,5-lactone. D-Glucose + Ubiquinone <=> D-Glucono-1,5-lactone + Ubiquinol (R06620, EC 1.1.5.2). Catalysed by quinoprotein glucose dehydrogenase: gcd (APECO1_1861).
  D-Glucose 6-phosphate <=> D-Fructose 6-phosphate (R00771, EC 5.3.1.9). Catalysed by glucose-6-phosphate isomerase: pgi.
  1D-myo-Inositol 3-phosphate <=> myo-Inositol. 1D-myo-Inositol 3-phosphate + H2O <=> myo-Inositol + Orthophosphate (R01187, EC 3.1.3.25). Catalysed by myo-inositol-1(or 4)-monophosphatase: suhB (APECO1_3992).
  Starch <=> D-Glucose 1-phosphate. Starch + Orthophosphate <=> Amylose + D-Glucose 1-phosphate (R02111, EC 2.4.1.1). Catalysed by glycogen phosphorylase: glgP (APECO1_3029), malP (APECO1_3049); 4-alpha-glucanotransferase: malQ (APECO1_3050).
  Starch <=> Maltose + Dextrin. Starch <=> Dextrin + Maltose (R02112, EC 3.2.1.1). Catalysed by alpha-amylase: malS (APECO1_2879), amyA (APECO1_968).
  Maltodextrin <=> Maltose. Maltodextrin + H2O <=> Maltose (R11262, EC 3.2.1.1). Catalysed by alpha-amylase: malS, amyA.
  alpha,alpha-Trehalose <=> D-Glucose. alpha,alpha-Trehalose + H2O <=> 2 D-Glucose (R00010, EC 3.2.1.28). Catalysed by alpha,alpha-trehalase: treF (APECO1_2929), treA (APECO1_314).
  L-Homoserine <=> O-Succinyl-L-homoserine. Succinyl-CoA + L-Homoserine <=> CoA + O-Succinyl-L-homoserine (R01777, EC 2.3.1.46). Catalysed by homoserine O-succinyltransferase/O-acetyltransferase: metA (APECO1_2463).
  O-Succinyl-L-homoserine <=> Succinate + L-Cystathionine. O-Succinyl-L-homoserine + L-Cysteine <=> L-Cystathionine + Succinate (R03260, EC 2.5.1.48). Catalysed by cystathionine gamma-synthase: metB (APECO1_2532).
  Succinate <=> Succinyl-CoA. ATP + Succinate + CoA <=> ADP + Orthophosphate + Succinyl-CoA (R00405, EC 6.2.1.5). Catalysed by succinyl-CoA synthetase alpha subunit: sucD (APECO1_1350), APECO1_2406; succinyl-CoA synthetase beta subunit: sucC (APECO1_1351), sucC (APECO1_2407).
  Succinate <=> Fumarate. Quinone + Succinate <=> Hydroquinone + Fumarate (R02164, EC 1.3.5.1). Catalysed by succinate dehydrogenase flavoprotein subunit: sdhA (APECO1_1355); succinate dehydrogenase iron-sulfur subunit: sdhB (APECO1_1354); succinate dehydrogenase cytochrome b subunit: sdhC (APECO1_1357); succinate dehydrogenase membrane anchor subunit: sdhD (APECO1_1356); succinate dehydrogenase flavoprotein subunit: frdA (APECO1_2235); succinate dehydrogenase iron-sulfur subunit: frdB (APECO1_2236); succinate dehydrogenase subunit C: frdC (APECO1_2237); succinate dehydrogenase subunit D: frdD (APECO1_2238).
  L-Threonine <=> Glycine. L-Threonine <=> Glycine + Acetaldehyde (R00751, EC 4.1.2.48). Catalysed by threonine aldolase: ybjU (APECO1_1224).
  L-Threonine <=> 2-Oxobutanoate. L-Threonine <=> 2-Oxobutanoate + Ammonia (R00996, EC 4.3.1.19). Catalysed by threonine dehydratase: ilvA, tdcB.
  Fe-coproporphyrin III <=> Coproporphyrin III. Fe-coproporphyrin III + 2 H+ <=> Coproporphyrin III + Fe2+ (R11329, EC 4.99.1.9). Catalysed by protoporphyrin/coproporphyrin ferrochelatase: hemH.
  Aminofructose 6-phosphate <=> Iminoerythrose 4-phosphate. Aminofructose 6-phosphate + D-Ribose 5-phosphate <=> Iminoerythrose 4-phosphate + Sedoheptulose 7-phosphate (R06590, EC 2.2.1.1). Catalysed by transketolase: APECO1_2641, tktA, tktB.
  AMP <=> ADP. ATP + AMP <=> 2 ADP (R00127, EC 2.7.4.3). Catalysed by adenylate kinase: adk (APECO1_1541).
  IMP <=> 1-(5'-Phosphoribosyl)-5-formamido-4-imidazolecarboxamide. IMP + H2O <=> 1-(5'-Phosphoribosyl)-5-formamido-4-imidazolecarboxamide (R01127, EC 3.5.4.10). Catalysed by phosphoribosylaminoimidazolecarboxamide formyltransferase / IMP cyclohydrolase: purH (APECO1_2469).
  IMP <=> Xanthosine 5'-phosphate. IMP + NAD+ + H2O <=> Xanthosine 5'-phosphate + NADH + H+ (R01130, EC 1.1.1.205). Catalysed by IMP dehydrogenase: guaB (APECO1_4018).
  Xanthosine 5'-phosphate <=> Xanthine. Xanthosine 5'-phosphate + Diphosphate <=> Xanthine + 5-Phospho-alpha-D-ribose 1-diphosphate (R02142, EC 2.4.2.22, 2.4.2.8). Catalysed by hypoxanthine phosphoribosyltransferase: hpt (APECO1_1860); xanthine phosphoribosyltransferase: gpt (APECO1_1731).
  Xanthosine 5'-phosphate <=> Xanthosine. Xanthosine 5'-phosphate + H2O <=> Xanthosine + Orthophosphate (R02719, EC 3.1.3.5). Catalysed by 5'-nucleotidase: nagD (APECO1_1397); 5'/3'-nucleotidase: surE (APECO1_3779); 5'-nucleotidase / UDP-sugar diphosphatase: ushA (APECO1_1535).
  Xanthosine <=> Xanthine. Xanthosine + Orthophosphate <=> Xanthine + alpha-D-Ribose 1-phosphate (R02297, EC 2.4.2.1). Catalysed by purine-nucleoside phosphorylase: xapA (APECO1_4138); purine-nucleoside phosphorylase: deoD (APECO1_1997); purine/pyrimidine-nucleoside phosphorylase: APECO1_1617.
  L-Asparagine <=> L-Aspartate. ATP + L-Aspartate + Ammonia <=> AMP + Diphosphate + L-Asparagine (R00483, EC 6.3.1.1). Catalysed by aspartate--ammonia ligase: asnA (APECO1_2719).
  L-Asparagine <=> L-Aspartate. L-Asparagine + H2O <=> L-Aspartate + Ammonia (R00485, EC 3.5.1.1). Catalysed by L-asparaginase: ansB (APECO1_3564), ansA (APECO1_836); L-asparaginase / beta-aspartyl-peptidase: iaaA (APECO1_1265).
  Sulfate <=> Adenylyl sulfate. ATP + Sulfate <=> Diphosphate + Adenylyl sulfate (R00529, EC 2.7.7.4). Catalysed by sulfate adenylyltransferase subunit 1: cysN (APECO1_3773); sulfate adenylyltransferase subunit 2: cysD (APECO1_3772).
  L-Asparagine <=> L-Aspartate. ATP + L-Aspartate + L-Glutamine + H2O <=> AMP + Diphosphate + L-Asparagine + L-Glutamate (R00578, EC 6.3.5.4). Catalysed by asparagine synthase (glutamine-hydrolysing): asnB (APECO1_1398).
  N-Acetylornithine <=> L-Ornithine. N-Acetylornithine + H2O <=> Acetate + L-Ornithine (R00669, EC 3.5.1.16). Catalysed by acetylornithine deacetylase: argE (APECO1_2510).
  (S)-Lactate <=> Pyruvate. (S)-Lactate + NAD+ <=> Pyruvate + NADH + H+ (R00703, EC 1.1.1.27). Catalysed by L-lactate dehydrogenase: APECO1_2404.
  Ethanol <=> Acetaldehyde. Ethanol + NADP+ <=> Acetaldehyde + NADPH + H+ (R00746, EC 1.1.1.2). Catalysed by alcohol/geraniol dehydrogenase (NADP+): yjgB (APECO1_2125); alcohol dehydrogenase (NADP+): yahK (APECO1_1661).
  Ethanol <=> Acetaldehyde. Ethanol + NAD+ <=> Acetaldehyde + NADH + H+ (R00754, EC 1.1.1.1). Catalysed by S-(hydroxymethyl)glutathione dehydrogenase / alcohol dehydrogenase: adhC (APECO1_1645); alcohol dehydrogenase: eutG (APECO1_4104); acetaldehyde dehydrogenase / alcohol dehydrogenase: adhE (APECO1_355); alcohol dehydrogenase, propanol-preferring: adhP (APECO1_614); alcohol dehydrogenase: yiaY (APECO1_2864).
  5-Phosphoribosylamine <=> 5-Phospho-alpha-D-ribose 1-diphosphate. 5-Phosphoribosylamine + Diphosphate + L-Glutamate <=> L-Glutamine + 5-Phospho-alpha-D-ribose 1-diphosphate + H2O (R01072, EC 2.4.2.14). Catalysed by amidophosphoribosyltransferase: purF (APECO1_4252).
  L-Leucine <=> 4-Methyl-2-oxopentanoate. L-Leucine + 2-Oxoglutarate <=> 4-Methyl-2-oxopentanoate + L-Glutamate (R01090, EC 2.6.1.42). Catalysed by branched-chain amino acid aminotransferase: ilvE.
  Phenyllactate <=> Phenylpyruvate. Phenyllactate + NAD+ <=> Phenylpyruvate + NADH + H+ (R01370, EC 1.1.1.237). Catalysed by hydroxycarboxylate dehydrogenase B: ybiC (APECO1_1289).
  Phenyllactate <=> Phenylpyruvate. Phenyllactate + NADP+ <=> Phenylpyruvate + NADPH + H+ (R01371, EC 1.1.1.237). Catalysed by hydroxycarboxylate dehydrogenase B: ybiC.
  alpha-D-Glucose <=> beta-D-Glucose (R01602, EC 5.1.3.3). Catalysed by aldose 1-epimerase: galM (APECO1_1332), APECO1_2583, yphB (APECO1_3987).
  beta-D-Glucose <=> beta-D-Glucose 6-phosphate. ATP + beta-D-Glucose <=> ADP + beta-D-Glucose 6-phosphate (R01600, EC 2.7.1.2). Catalysed by glucokinase: glk.
  Apo-[acyl-carrier protein] <=> Acyl-carrier protein. CoA + Apo-[acyl-carrier protein] <=> Adenosine 3',5'-bisphosphate + Acyl-carrier protein (R01625, EC 2.7.8.7). Catalysed by holo-[acyl-carrier protein] synthase: acpS (APECO1_3968); enterobactin synthetase component D / holo-[acyl-carrier protein] synthase: entD.
  alpha-D-Glucose <=> alpha-D-Glucose 6-phosphate. ATP + alpha-D-Glucose <=> ADP + alpha-D-Glucose 6-phosphate (R01786, EC 2.7.1.2). Catalysed by glucokinase: glk.
  (S)-3-Hydroxybutanoyl-CoA <=> Acetoacetyl-CoA. (S)-3-Hydroxybutanoyl-CoA + NAD+ <=> Acetoacetyl-CoA + NADH + H+ (R01975, EC 1.1.1.35). Catalysed by 3-hydroxyacyl-CoA dehydrogenase / enoyl-CoA hydratase / 3-hydroxybutyryl-CoA epimerase: APECO1_4225; 3-hydroxyacyl-CoA dehydrogenase / enoyl-CoA hydratase / 3-hydroxybutyryl-CoA epimerase / enoyl-CoA isomerase: fadB (APECO1_2611).
  N-Acetylornithine <=> N-Acetyl-L-glutamate 5-semialdehyde. N-Acetylornithine + 2-Oxoglutarate <=> N-Acetyl-L-glutamate 5-semialdehyde + L-Glutamate (R02283, EC 2.6.1.11). Catalysed by acetylornithine/N-succinyldiaminopimelate aminotransferase: argD (APECO1_3096).
  Bilirubin beta-diglucuronide <=> D-Urobilinogen. Bilirubin beta-diglucuronide + 2 H2O + 3 Reduced acceptor <=> D-Urobilinogen + 2 D-Glucuronate + 3 Acceptor (R04979, EC 3.2.1.31). Catalysed by beta-glucuronidase: uidA (APECO1_700).
  Prunasin <=> Mandelonitrile. Prunasin + H2O <=> Mandelonitrile + D-Glucose (R02558, EC 3.2.1.21). Catalysed by beta-glucosidase: bglX.
  Prunasin <=> Amygdalin. Prunasin + D-Glucose <=> Amygdalin + H2O (R02985, EC 3.2.1.21). Catalysed by beta-glucosidase: bglX.
  (S)-3-Hydroxybutanoyl-CoA <=> Crotonoyl-CoA. (S)-3-Hydroxybutanoyl-CoA <=> Crotonoyl-CoA + H2O (R03026, EC 4.2.1.150, 4.2.1.17). Catalysed by short-chain-enoyl-CoA hydratase: APECO1_2184, APECO1_2418; 3-hydroxyacyl-CoA dehydrogenase / enoyl-CoA hydratase / 3-hydroxybutyryl-CoA epimerase: APECO1_4225; 3-hydroxyacyl-CoA dehydrogenase / enoyl-CoA hydratase / 3-hydroxybutyryl-CoA epimerase / enoyl-CoA isomerase: fadB.
  (R)-3-(4-Hydroxyphenyl)lactate <=> 3-(4-Hydroxyphenyl)pyruvate. (R)-3-(4-Hydroxyphenyl)lactate + NAD+ <=> 3-(4-Hydroxyphenyl)pyruvate + NADH + H+ (R03337, EC 1.1.1.237). Catalysed by hydroxycarboxylate dehydrogenase B: ybiC.
  (R)-3-(4-Hydroxyphenyl)lactate <=> 3-(4-Hydroxyphenyl)pyruvate. (R)-3-(4-Hydroxyphenyl)lactate + NADP+ <=> 3-(4-Hydroxyphenyl)pyruvate + NADPH + H+ (R03339, EC 1.1.1.237). Catalysed by hydroxycarboxylate dehydrogenase B: ybiC.
  5-Phosphoribosylamine <=> 5'-Phosphoribosylglycinamide. ATP + 5-Phosphoribosylamine + Glycine <=> ADP + Orthophosphate + 5'-Phosphoribosylglycinamide (R04144, EC 6.3.4.13). Catalysed by phosphoribosylamine---glycine ligase: purD (APECO1_2470).
  5'-Phosphoribosylglycinamide <=> 5'-Phosphoribosyl-N-formylglycinamide. 10-Formyltetrahydrofolate + 5'-Phosphoribosylglycinamide <=> Tetrahydrofolate + 5'-Phosphoribosyl-N-formylglycinamide (R04325, EC 2.1.2.2). Catalysed by phosphoribosylglycinamide formyltransferase 1: purN (APECO1_4069).
  5'-Phosphoribosyl-N-formylglycinamide <=> 2-(Formamido)-N1-(5'-phosphoribosyl)acetamidine. ATP + 5'-Phosphoribosyl-N-formylglycinamide + L-Glutamine + H2O <=> ADP + Orthophosphate + 2-(Formamido)-N1-(5'-phosphoribosyl)acetamidine + L-Glutamate (R04463, EC 6.3.5.3). Catalysed by phosphoribosylformylglycinamidine synthase: purL (APECO1_3974).
  2-(Formamido)-N1-(5'-phosphoribosyl)acetamidine <=> Aminoimidazole ribotide. ATP + 2-(Formamido)-N1-(5'-phosphoribosyl)acetamidine <=> ADP + Orthophosphate + Aminoimidazole ribotide (R04208, EC 6.3.3.1). Catalysed by phosphoribosylformylglycinamidine cyclo-ligase: purM (APECO1_4070).
  Aminoimidazole ribotide <=> 5-Carboxyamino-1-(5-phospho-D-ribosyl)imidazole. ATP + Aminoimidazole ribotide + HCO3- <=> ADP + Orthophosphate + 5-Carboxyamino-1-(5-phospho-D-ribosyl)imidazole (R07404, EC 6.3.4.18). Catalysed by 5-(carboxyamino)imidazole ribonucleotide synthase: purK (APECO1_1493).
  5-Carboxyamino-1-(5-phospho-D-ribosyl)imidazole <=> 1-(5-Phospho-D-ribosyl)-5-amino-4-imidazolecarboxylate (R07405, EC 5.4.99.18). Catalysed by 5-(carboxyamino)imidazole ribonucleotide mutase: purE (APECO1_1492).
  1-(5-Phospho-D-ribosyl)-5-amino-4-imidazolecarboxylate <=> 1-(5'-Phosphoribosyl)-5-amino-4-(N-succinocarboxamide)-imidazole. ATP + 1-(5-Phospho-D-ribosyl)-5-amino-4-imidazolecarboxylate + L-Aspartate <=> ADP + Orthophosphate + 1-(5'-Phosphoribosyl)-5-amino-4-(N-succinocarboxamide)-imidazole (R04591, EC 6.3.2.6). Catalysed by phosphoribosylaminoimidazole-succinocarboxamide synthase: purC (APECO1_4081).
  1-(5'-Phosphoribosyl)-5-amino-4-(N-succinocarboxamide)-imidazole <=> 1-(5'-Phosphoribosyl)-5-amino-4-imidazolecarboxamide. 1-(5'-Phosphoribosyl)-5-amino-4-(N-succinocarboxamide)-imidazole <=> Fumarate + 1-(5'-Phosphoribosyl)-5-amino-4-imidazolecarboxamide (R04559, EC 4.3.2.2). Catalysed by adenylosuccinate lyase: purB (APECO1_213).
  1-(5'-Phosphoribosyl)-5-amino-4-imidazolecarboxamide <=> 1-(5'-Phosphoribosyl)-5-formamido-4-imidazolecarboxamide. 10-Formyltetrahydrofolate + 1-(5'-Phosphoribosyl)-5-amino-4-imidazolecarboxamide <=> Tetrahydrofolate + 1-(5'-Phosphoribosyl)-5-formamido-4-imidazolecarboxamide (R04560, EC 2.1.2.3). Catalysed by phosphoribosylaminoimidazolecarboxamide formyltransferase / IMP cyclohydrolase: purH.
  5'-Phosphoribosylglycinamide <=> 5'-Phosphoribosyl-N-formylglycinamide. Formate + ATP + 5'-Phosphoribosylglycinamide <=> ADP + Orthophosphate + 5'-Phosphoribosyl-N-formylglycinamide (R06974, EC 6.3.1.21). Catalysed by phosphoribosylglycinamide formyltransferase 2: purT (APECO1_899).
  (2S,3S)-3-Hydroxy-2-methylbutanoyl-CoA <=> 2-Methylacetoacetyl-CoA. (2S,3S)-3-Hydroxy-2-methylbutanoyl-CoA + NAD+ <=> 2-Methylacetoacetyl-CoA + NADH + H+ (R04203, EC 1.1.1.35). Catalysed by 3-hydroxyacyl-CoA dehydrogenase / enoyl-CoA hydratase / 3-hydroxybutyryl-CoA epimerase: APECO1_4225; 3-hydroxyacyl-CoA dehydrogenase / enoyl-CoA hydratase / 3-hydroxybutyryl-CoA epimerase / enoyl-CoA isomerase: fadB.
  (2S,3S)-3-Hydroxy-2-methylbutanoyl-CoA <=> 2-Methylbut-2-enoyl-CoA. (2S,3S)-3-Hydroxy-2-methylbutanoyl-CoA <=> 2-Methylbut-2-enoyl-CoA + H2O (R04204, EC 4.2.1.17). Catalysed by 3-hydroxyacyl-CoA dehydrogenase / enoyl-CoA hydratase / 3-hydroxybutyryl-CoA epimerase: APECO1_4225; 3-hydroxyacyl-CoA dehydrogenase / enoyl-CoA hydratase / 3-hydroxybutyryl-CoA epimerase / enoyl-CoA isomerase: fadB.
  2-Octaprenyl-6-methoxy-1,4-benzoquinone <=> 2-Octaprenyl-3-methyl-6-methoxy-1,4-benzoquinone. 2-Octaprenyl-6-methoxy-1,4-benzoquinone + S-Adenosyl-L-methionine <=> 2-Octaprenyl-3-methyl-6-methoxy-1,4-benzoquinone + S-Adenosyl-L-homocysteine (R04990). Catalysed by demethylmenaquinone methyltransferase / 2-methoxy-6-polyprenyl-1,4-benzoquinol methylase: ubiE.
  2-Octaprenyl-3-methyl-5-hydroxy-6-methoxy-1,4-benzoquinone <=> Ubiquinone-8. 2-Octaprenyl-3-methyl-5-hydroxy-6-methoxy-1,4-benzoquinone + S-Adenosyl-L-methionine <=> Ubiquinone-8 + S-Adenosyl-L-homocysteine (R05614, EC 2.1.1.64). Catalysed by 2-polyprenyl-6-hydroxyphenyl methylase / 3-demethylubiquinone-9 3-methyltransferase: ubiG.
  Links Sinigrin and Sinigrin-6-phosphate. Sinigrin + Protein N(pi)-phospho-L-histidine <=> Sinigrin-6-phosphate + Protein histidine (R13791, EC 2.7.1.-). Catalysed by beta-glucoside PTS system EIICBA component: bglF (APECO1_2739).
  UDP-glucose <=> D-Glucose 1-phosphate. UTP + D-Glucose 1-phosphate <=> Diphosphate + UDP-glucose (R00289, EC 2.7.7.9). Catalysed by UTP--glucose-1-phosphate uridylyltransferase: galF (APECO1_1132), galU (APECO1_350).
  D-Fructose <=> D-Fructose 6-phosphate. ATP + D-Fructose <=> ADP + D-Fructose 6-phosphate (R00760, EC 2.7.1.4). Catalysed by fructokinase: yajF (APECO1_1615), yajF (APECO1_2804).
  Sucrose <=> D-Fructose. Sucrose + H2O <=> D-Fructose + D-Glucose (R00801, EC 3.2.1.20). Catalysed by alpha-glucosidase: malZ (APECO1_1607).
  UDP-glucose <=> alpha,alpha'-Trehalose 6-phosphate. UDP-glucose + alpha-D-Glucose 6-phosphate <=> UDP + alpha,alpha'-Trehalose 6-phosphate (R02737, EC 2.4.1.15). Catalysed by trehalose 6-phosphate synthase: otsA (APECO1_942).
  alpha,alpha'-Trehalose 6-phosphate <=> alpha,alpha-Trehalose. alpha,alpha'-Trehalose 6-phosphate + H2O <=> alpha,alpha-Trehalose + Orthophosphate (R02778, EC 3.1.3.12). Catalysed by trehalose 6-phosphate phosphatase: otsB (APECO1_943).
  Enzyme N6-(dihydrolipoyl)lysine + NAD+ <=> Enzyme N6-(lipoyl)lysine + NADH + H+ (R07618, EC 1.8.1.4). Catalysed by dihydrolipoyl dehydrogenase: lpd, APECO1_2408.
  Sinigrin-6-phosphate + H2O <=> Allyl isothiocyanate + Sulfate + D-Glucose 6-phosphate (R13792, EC 3.2.1.86). Catalysed by 6-phospho-beta-glucosidase: bglB (APECO1_2740), bglA (APECO1_3626), ascB (APECO1_3810), bglA (APECO1_650).

Other genes on the map:
  glpE (APECO1_3042): thiosulfate sulfurtransferase GlpE [K02439; EC 2.8.1.1]
  pslX (APECO1_171): Fatty acid/phospholipid synthesis protein PlsX [K03621; EC 2.3.1.274]
  yhbT (APECO1_3273): putative lipid carrier protein [K24843]

Name of this pathway: Biosynthesis of secondary metabolites - Escherichia coli APEC O1 (APEC)
KEGG pathway ecv01110

Modules complete in this genome:
  Valine/isoleucine biosynthesis, pyruvate => valine / 2-oxobutanoate => isoleucine (M00019)
  Cysteine biosynthesis, serine => cysteine (M00021)
  Shikimate pathway, phosphoenolpyruvate + erythrose-4P => chorismate (M00022)
  Tryptophan biosynthesis, chorismate => tryptophan (M00023)
  Phenylalanine biosynthesis, chorismate => phenylpyruvate => phenylalanine (M00024)
  Riboflavin biosynthesis, plants and bacteria, GTP => riboflavin/FMN/FAD (M00125)
  C10-C20 isoprenoid biosynthesis, bacteria (M00364)
  Histidine biosynthesis, PRPP => histidine (M00026)
  Glyoxylate cycle (M00012)
  Menaquinone biosynthesis, chorismate (+ polyprenyl-PP) => menaquinol (M00116)
  Ubiquinone biosynthesis, prokaryotes, chorismate (+ polyprenyl-PP) => ubiquinol (M00117)
  Pantothenate biosynthesis, valine/L-aspartate => pantothenate (M00119)
  Threonine biosynthesis, aspartate => homoserine => threonine (M00018)
  Heme biosynthesis, plants and bacteria, glutamate => heme (M00121)
  C5 isoprenoid biosynthesis, non-mevalonate pathway (M00096)
  Leucine biosynthesis, 2-oxoisovalerate => 2-oxoisocaproate (M00432)
  Siroheme biosynthesis, glutamyl-tRNA => siroheme (M00846)
  dTDP-L-Rha biosynthesis, Glc-1P => dTDP-L-Rha (M00793)
  Kanosamine biosynthesis, glucose-6P => kanosamine (M00877)
  Aerobactin biosynthesis, lysine => aerobactin (M00918)
  Ubiquinone biosynthesis, O2-independent, prokaryotes, chorismate (+ polyprenyl-PP) => ubiquinol (M00989)

Related pathways:
  Glycolysis / Gluconeogenesis; Citrate cycle (TCA cycle); Pentose phosphate pathway; Ascorbate and aldarate metabolism; Mycolic acid biosynthesis; Ubiquinone and other terpenoid-quinone biosynthesis; Arginine biosynthesis; Purine metabolism; Alanine, aspartate and glutamate metabolism; Glycine, serine and threonine metabolism; Monobactam biosynthesis; Cysteine and methionine metabolism; Valine, leucine and isoleucine degradation; Valine, leucine and isoleucine biosynthesis; Lysine biosynthesis; Carbapenem biosynthesis; Histidine metabolism; Tryptophan metabolism; Phenylalanine, tyrosine and tryptophan biosynthesis; Novobiocin biosynthesis; Phosphonate and phosphinate metabolism; Cyanoamino acid metabolism; Starch and sucrose metabolism; Streptomycin biosynthesis; Polyketide sugar unit biosynthesis; Acarbose and validamycin biosynthesis; Glycerophospholipid metabolism; alpha-Linolenic acid metabolism; Glyoxylate and dicarboxylate metabolism; Butanoate metabolism; Riboflavin metabolism; Pantothenate and CoA biosynthesis; Porphyrin metabolism; Terpenoid backbone biosynthesis; Biosynthesis of various other secondary metabolites; Biosynthesis of various antibiotics; Biosynthesis of various plant secondary metabolites; Biosynthesis of siderophore group nonribosomal peptides
